One subsystem of AGORA 1.03 Eubacterium ramulus ATCC 29099, a genome-scale metabolic model of Eubacterium ramulus ATCC 29099: 5 reactions and 12 genes.

- Galactitol 1-phosphate + Nicotinamide adenine dinucleotide ⇌ proton + Nicotinamide adenine dinucleotide - reduced + D-Tagatose 6-phosphate in the cytosol. Galactitol-1-phosphate dehydrogenase (EC 1.1.1.251, 1.1.1.), encoded by g.208433.CDS.2142.
- Water + Lactose → D-Galactose + D-glucose in the cytosol. b-galactosidase (EC 3.2.1.108, 3.2.1.23), encoded by g.208433.CDS.3145 or g.208433.CDS.3165 or g.208433.CDS.1546 or g.208433.CDS.1795 or g.208433.CDS.2960 or g.208433.CDS.2894 or g.208433.CDS.592.
- ATP + D-Galactose → ADP + (2R,3R,4S,5R,6R)-3,4,5-trihydroxy-6-(hydroxymethyl)oxan-2-yl phosphate + proton in the cytosol. Galactokinase, encoded by g.208433.CDS.2321.
- (2R,3R,4S,5R,6R)-3,4,5-trihydroxy-6-(hydroxymethyl)oxan-2-yl phosphate + proton + UTP ⇌ Diphosphate + UDP-D-galactose(2-) in the cytosol. Galactose-1-Phosphate Uridylyltransferase (EC 2.7.7.10, 2.7.7.64), encoded by g.208433.CDS.2880.
- UDPglucose ⇌ UDP-D-galactose(2-) in the cytosol. UDPglucose 4-Epimerase (EC 5.1.3.2), encoded by g.208433.CDS.1922 or g.208433.CDS.2059.

Genes: g.208433.CDS.2321, g.208433.CDS.2880, g.208433.CDS.2142, g.208433.CDS.3145, g.208433.CDS.3165, g.208433.CDS.1546, g.208433.CDS.1795, g.208433.CDS.2960, g.208433.CDS.2894, g.208433.CDS.592, g.208433.CDS.1922, g.208433.CDS.2059

Subsystem: Galactose metabolism